ecModel (SysBioChalmers/EnzymeConstrained_humanModels): Heparan sulfate degradation
Organism: Homo sapiens
32 reactions and 11 genes.

- H2O [lysosome] + heparan sulfate proteoglycan [lysosome] + 7.9365e-05 prot_Q9Y251 [extracellular] => L-serine [lysosome] + heparan sulfate, free chain [lysosome]. (No1), encoded by HPSE.
- H2O [lysosome] + heparan sulfate, free chain [lysosome] + 0.00018077 prot_P15586 [extracellular] => H+ [lysosome] + heparan sulfate, degradation product 1 [lysosome] + sulfate [lysosome]. (No1), encoded by GNS.
- H2O [lysosome] + heparan sulfate, degradation product 1 [lysosome] + 7.0146e-10 prot_P51688 [extracellular] => H+ [lysosome] + heparan sulfate, degradation product 2 [lysosome] + sulfate [lysosome]. (No1), encoded by SGSH.
- acetyl-CoA [cytosol] + heparan sulfate, degradation product 2 [lysosome] + 1.198e-05 prot_Q68CP4 [extracellular] => CoA [cytosol] + heparan sulfate, degradation product 3 [lysosome]. (No1), encoded by HGSNAT.
- H2O [lysosome] + heparan sulfate, degradation product 3 [lysosome] + 5.256e-05 prot_P54802 [extracellular] => heparan sulfate, degradation product 4 [lysosome] + N-acetylglucosamine [lysosome]. (No1), encoded by NAGLU.
- H2O [lysosome] + heparan sulfate, degradation product 4 [lysosome] + 0.00033467 prot_P35475 [extracellular] => heparan sulfate, degradation product 5 [lysosome] + L-iduronic acid [lysosome]. (No1), encoded by IDUA.
- H2O [lysosome] + heparan sulfate, degradation product 5 [lysosome] + 0.00018077 prot_P15586 [extracellular] => H+ [lysosome] + heparan sulfate, degradation product 6 [lysosome] + sulfate [lysosome]. (No1), encoded by GNS.
- H2O [lysosome] + heparan sulfate, degradation product 6 [lysosome] + 7.0146e-10 prot_P51688 [extracellular] => H+ [lysosome] + heparan sulfate, degradation product 7 [lysosome] + sulfate [lysosome]. (No1), encoded by SGSH.
- acetyl-CoA [cytosol] + heparan sulfate, degradation product 7 [lysosome] + 1.198e-05 prot_Q68CP4 [extracellular] => CoA [cytosol] + heparan sulfate, degradation product 8 [lysosome]. (No1), encoded by HGSNAT.
- H2O [lysosome] + heparan sulfate, degradation product 8 [lysosome] + 5.256e-05 prot_P54802 [extracellular] => heparan sulfate, degradation product 9 [lysosome] + N-acetylglucosamine [lysosome]. (No1), encoded by NAGLU.
- H2O [lysosome] + heparan sulfate, degradation product 9 [lysosome] + 1.0064e-06 prot_P08236 [extracellular] => glucuronate [lysosome] + heparan sulfate, degradation product 10 [lysosome]. (No1), encoded by GUSB.
- H2O + heparan sulfate, degradation product 10 => H+ + heparan sulfate, degradation product 11 + sulfate in the lysosome. HMR_7236, no gene assigned.
- H2O [lysosome] + heparan sulfate, degradation product 11 [lysosome] + 0.00018077 prot_P15586 [extracellular] => H+ [lysosome] + heparan sulfate, degradation product 12 [lysosome] + sulfate [lysosome]. (No1), encoded by GNS.
- H2O [lysosome] + heparan sulfate, degradation product 12 [lysosome] + 7.0146e-10 prot_P51688 [extracellular] => H+ [lysosome] + heparan sulfate, degradation product 13 [lysosome] + sulfate [lysosome]. (No1), encoded by SGSH.
- acetyl-CoA [cytosol] + heparan sulfate, degradation product 13 [lysosome] + 1.198e-05 prot_Q68CP4 [extracellular] => CoA [cytosol] + heparan sulfate, degradation product 14 [lysosome]. (No1), encoded by HGSNAT.
- H2O [lysosome] + heparan sulfate, degradation product 14 [lysosome] + 5.256e-05 prot_P54802 [extracellular] => heparan sulfate, degradation product 15 [lysosome] + N-acetylglucosamine [lysosome]. (No1), encoded by NAGLU.
- H2O [lysosome] + heparan sulfate, degradation product 15 [lysosome] + 1.2569e-06 prot_P22304 [extracellular] => H+ [lysosome] + heparan sulfate, degradation product 16 [lysosome] + sulfate [lysosome]. (No1), encoded by IDS.
- H2O [lysosome] + heparan sulfate, degradation product 16 [lysosome] + 0.00033467 prot_P35475 [extracellular] => heparan sulfate, degradation product 17 [lysosome] + L-iduronic acid [lysosome]. (No1), encoded by IDUA.
- H2O + heparan sulfate, degradation product 17 => H+ + heparan sulfate, degradation product 18 + sulfate in the lysosome. HMR_7243, no gene assigned.
- H2O [lysosome] + heparan sulfate, degradation product 18 [lysosome] + 7.0146e-10 prot_P51688 [extracellular] => H+ [lysosome] + heparan sulfate, degradation product 19 [lysosome] + sulfate [lysosome]. (No1), encoded by SGSH.
- acetyl-CoA [cytosol] + heparan sulfate, degradation product 19 [lysosome] + 1.198e-05 prot_Q68CP4 [extracellular] => CoA [cytosol] + heparan sulfate, degradation product 20 [lysosome]. (No1), encoded by HGSNAT.
- H2O [lysosome] + heparan sulfate, degradation product 20 [lysosome] + 5.256e-05 prot_P54802 [extracellular] => heparan sulfate, degradation product 21 [lysosome] + N-acetylglucosamine [lysosome]. (No1), encoded by NAGLU.
- H2O [lysosome] + heparan sulfate, degradation product 21 [lysosome] + 1.2569e-06 prot_P22304 [extracellular] => H+ [lysosome] + heparan sulfate, degradation product 22 [lysosome] + sulfate [lysosome]. (No1), encoded by IDS.
- H2O [lysosome] + heparan sulfate, degradation product 22 [lysosome] + 0.00033467 prot_P35475 [extracellular] => heparan sulfate, degradation product 23 [lysosome] + L-iduronic acid [lysosome]. (No1), encoded by IDUA.
- H2O + heparan sulfate, degradation product 23 => H+ + heparan sulfate, degradation product 24 + sulfate in the lysosome. HMR_7249, no gene assigned.
- H2O [lysosome] + heparan sulfate, degradation product 24 [lysosome] + 5.256e-05 prot_P54802 [extracellular] => heparan sulfate, degradation product 25 [lysosome] + N-acetylglucosamine [lysosome]. (No1), encoded by NAGLU.
- H2O [lysosome] + hyaluronate [lysosome] + 1.0064e-06 prot_P08236 [extracellular] => glucuronate [lysosome] + hyaluronan degradation product 1 [lysosome]. (No1), encoded by GUSB.
- H2O + hyaluronan degradation product 1 => pmet_HMR_7572 in the lysosome. (arm), encoded by HEXB or HEXD or HEXA.
- 2.0032e-07 prot_P07686 [extracellular] + pmet_HMR_7572 [lysosome] => hyaluronan biosynthesis, precursor 1 [lysosome] + N-acetylglucosamine [lysosome]. (No1), encoded by HEXB.
- 2 H2O [lysosome] + hyaluronan biosynthesis, precursor 1 [lysosome] + 1.0064e-06 prot_P08236 [extracellular] => glucuronate [lysosome] + N-acetylglucosamine [lysosome]. (No1), encoded by GUSB.
- 2.0032e-07 prot_Q8WVB3 [extracellular] + pmet_HMR_7572 [lysosome] => hyaluronan biosynthesis, precursor 1 [lysosome] + N-acetylglucosamine [lysosome]. (No2), encoded by HEXD.
- 2.0032e-07 prot_P06865 [extracellular] + pmet_HMR_7572 [lysosome] => hyaluronan biosynthesis, precursor 1 [lysosome] + N-acetylglucosamine [lysosome]. (No3), encoded by HEXA.